Threonine and Lysine Metabolism in Achromobacter xylosoxidans
Subsystem of Achromobacter xylosoxidans GCA_022870085.1 (cristalzucsd/Achromobacter_xylosoxidans), a genome-scale metabolic model of Achromobacter xylosoxidans. It holds 19 reactions and 23 genes.
The model file names no subsystems; reactions are grouped by the subsystem or pathway that their identifiers have in BiGG, VMH, KEGG or MetaCyc, so a group may be only a fragment of its pathway.

1. Succinyl-diaminopimelate desuccinylase, EC 3.5.1.18
   N-Succinyl-LL-2,6-diaminoheptanedioate + H2O → LL-2,6-Diaminoheptanedioate + Succinate  (cytoplasm)
   Genes: G_UON43567__46__1 [UON43567.1]

2. Diaminopimelate epimerase, EC 5.1.1.7
   LL-2,6-Diaminoheptanedioate ⇌ Meso-2,6-Diaminoheptanedioate  (cytoplasm)
   Genes: G_UON40173__46__1 [UON40173.1]

3. Diaminopimelate decarboxylase, EC 4.1.1.20
   H+ + Meso-2,6-Diaminoheptanedioate → L-Lysine + CO2  (cytoplasm)
   Genes: G_UON42064__46__1 [UON42064.1] or G_UON40076__46__1 [UON40076.1]

4. Lysine decarboxylase, EC 4.1.1.18
   H+ + L-Lysine → 1,5-Diaminopentane + CO2  (cytoplasm)
   Genes: G_UON40720__46__1 [UON40720.1]

5. Lysine 2,3-aminomutase, EC 5.4.3.2
   L-Lysine ⇌ (3S)-3,6-Diaminohexanoate  (cytoplasm)
   Genes: G_UON42854__46__1 [UON42854.1]

6. Aspartate kinase, EC 2.7.2.4
   L-Aspartate + ATP ⇌ ADP + 4-Phospho-L-aspartate  (cytoplasm)
   Genes: G_UON41628__46__1 [UON41628.1]

7. Aspartate-semialdehyde dehydrogenase, EC 1.2.1.11
   L-Aspartate 4-semialdehyde + Phosphate + NADP+ ⇌ H+ + NADPH + 4-Phospho-L-aspartate  (cytoplasm)
   Genes: G_UON38075__46__1 [UON38075.1]

8. Homoserine dehydrogenase (NADPH), EC 1.1.1.3
   L-Homoserine + NADP+ ⇌ H+ + L-Aspartate 4-semialdehyde + NADPH  (cytoplasm)
   Genes: G_UON43717__46__1 [UON43717.1] or G_UON40553__46__1 [UON40553.1]

9. Dihydrodipicolinate synthase
   L-Aspartate 4-semialdehyde + Pyruvate → H+ + 2 H2O + 2,3-Dihydrodipicolinate  (cytoplasm)
   Genes: G_UON41575__46__1 [UON41575.1]

10. Dihydrodipicolinate reductase (NADPH), EC 1.3.1.26
   H+ + NADPH + 2,3-Dihydrodipicolinate → NADP+ + 2,3,4,5-Tetrahydrodipicolinate  (cytoplasm)
   Genes: G_UON38844__46__1 [UON38844.1]

11. Tetrahydrodipicolinate succinylase, EC 2.3.1.117
   H2O + 2,3,4,5-Tetrahydrodipicolinate + Succinyl-CoA → N-Succinyl-2-L-amino-6-oxoheptanedioate + CoA  (cytoplasm)
   Genes: G_UON39578__46__1 [UON39578.1] or G_UON42136__46__1 [UON42136.1]

12. Succinyldiaminopimelate transaminase, EC 2.6.1.17
   2-Oxoglutarate + N-Succinyl-LL-2,6-diaminoheptanedioate ⇌ L-Glutamate + N-Succinyl-2-L-amino-6-oxoheptanedioate  (cytoplasm)
   Genes: G_UON42137__46__1 [UON42137.1]

13. L-allo-Threonine Aldolase
   L-Allo-threonine → Glycine + Acetaldehyde  (cytoplasm)
   Genes: G_UON39329__46__1 [UON39329.1] or G_UON38576__46__1 [UON38576.1]

14. Homoserine kinase, EC 2.7.1.39
   L-Homoserine + ATP → H+ + ADP + O-Phospho-L-homoserine  (cytoplasm)
   Genes: G_UON38098__46__1 [UON38098.1]

15. Threonine synthase, EC 4.2.3.1
   H2O + O-Phospho-L-homoserine → L-Threonine + Phosphate  (cytoplasm)
   Genes: G_UON38310__46__1 [UON38310.1]

16. Threonine aldolase, EC 4.1.2.5, 4.1.2.48
   L-Threonine → Glycine + Acetaldehyde  (cytoplasm)
   Genes: G_UON39949__46__1 [UON39949.1] or G_UON39582__46__1 [UON39582.1] or G_UON38576__46__1 [UON38576.1]

17. L-allo-threonine dehydrogenase, EC 1.1.1.381
   NADP+ + L-Allo-threonine ⇌ H+ + L-2-Amino-3-oxobutanoate + NADPH  (cytoplasm)
   Genes: G_UON39580__46__1 [UON39580.1]

18. L-2-amino-3-oxobutanoate decarboxylation (spontaneous), EC 1.1.1.381
   H+ + L-2-Amino-3-oxobutanoate → Aminoacetone + CO2  (cytoplasm)
   Genes: none (spontaneous)

19. Aminopropanol dehydrogenase reversible, EC 2.3.1.37, 1.1.1.75
   H+ + Aminoacetone + NADH ⇌ NAD+ + 1-Aminopropan-2-ol  (cytoplasm)
   Genes: G_UON41752__46__1 [UON41752.1]

Genes: G_UON43567__46__1, G_UON40173__46__1, G_UON38310__46__1, G_UON41575__46__1, G_UON41628__46__1, G_UON38075__46__1, G_UON42064__46__1, G_UON40076__46__1, G_UON43717__46__1, G_UON40553__46__1, G_UON40720__46__1, G_UON39578__46__1, G_UON42136__46__1, G_UON39329__46__1, G_UON38576__46__1, G_UON39949__46__1, G_UON39582__46__1, G_UON38844__46__1, G_UON41752__46__1, G_UON38098__46__1, G_UON42137__46__1, G_UON39580__46__1, G_UON42854__46__1